guanosine nucleotides degradation III in an organism or community that the file does not name
Subsystem of ER (cumbof/muODE), a genome-scale metabolic model of an organism or community that the file does not name. It holds 11 reactions and 1 gene.

- Phosphate + Adenosine <-> Adenine + Ribose 1-phosphate in the cytosol. Adenosine:phosphate alpha-D-ribosyltransferase (EC 2.4.2.1), encoded by CP001107_1_262.
- Phosphate + Deoxyadenosine <-> Adenine + deoxyribose-1-phosphate in the cytosol. Deoxyadenosine:orthophosphate ribosyltransferase (EC 2.4.2.1), encoded by CP001107_1_262.
- Phosphate + Deoxyguanosine <-> Guanine + deoxyribose-1-phosphate in the cytosol. Deoxyguanosine:orthophosphate ribosyltransferase (EC 2.4.2.1), encoded by CP001107_1_262.
- Phosphate + Guanosine <-> Ribose 1-phosphate + Guanine in the cytosol. guanosine:phosphate alpha-D-ribosyltransferase (EC 2.4.2.1), encoded by CP001107_1_262.
- Phosphate + Inosine <-> Ribose 1-phosphate + HYXN in the cytosol. inosine:phosphate alpha-D-ribosyltransferase (EC 2.4.2.1), encoded by CP001107_1_262.
- Phosphate + Deoxyinosine <-> HYXN + deoxyribose-1-phosphate in the cytosol. Deoxyinosine:orthophosphate ribosyltransferase (EC 2.4.2.1), encoded by CP001107_1_262.
- Phosphate + Deoxyuridine <-> Uracil + deoxyribose-1-phosphate in the cytosol. deoxyuridine:orthophosphate 2-deoxy-D-ribosyltransferase (EC 2.4.2.1), encoded by CP001107_1_262.
- Phosphate + Nebularine <-> Ribose 1-phosphate + Purine in the cytosol. purine-nucleoside:phosphate ribosyltransferase (EC 2.4.2.1), encoded by CP001107_1_262.
- Phosphate + N-Ribosylnicotinamide -> H+ + Ribose 1-phosphate + Nicotinamide in the cytosol. N-Ribosylnicotinamide:orthophosphate ribosyltransferase (EC 2.4.2.1), encoded by CP001107_1_262.
- Phosphate + Nicotinate D-ribonucleoside -> H+ + Ribose 1-phosphate + Niacin in the cytosol. Nicotinate D-ribonucleoside:orthophosphate ribosyltransferase (EC 2.4.2.1), encoded by CP001107_1_262.
- Phosphate + Xanthosine -> Ribose 1-phosphate + XAN in the cytosol. Xanthosine:orthophosphate ribosyltransferase (EC 2.4.2.1), encoded by CP001107_1_262.